1328.24 (emmamglass/Bacterial_Pathogens_GENRE_Database): genome-scale metabolic model of Streptococcus anginosus
File 1328.24.sbml in the GitHub repository emmamglass/Bacterial_Pathogens_GENRE_Database.

The model has 1026 reactions, 1086 metabolites and 769 genes. Metabolites by compartment: cytosol 1043, extracellular 43.
The model file names no subsystems; reactions are grouped by the subsystem or pathway that their identifiers have in BiGG, VMH, KEGG or MetaCyc, so a group may be only a fragment of its pathway.

Subsystems (reactions, genes):
- Reactions with no subsystem: 152, 127
- Purine metabolism: 81, 94
- Pyrimidine metabolism: 73, 75
- Exchange and demand reactions: 44, 0
- Fatty acid biosynthesis: 40, 15
- Transport: 38, 0
- Glycolysis / Gluconeogenesis: 26, 43
- Cysteine and methionine metabolism: 25, 27
- Aminoacyl-tRNA biosynthesis: 21, 33
- Metabolism of xenobiotics by cytochrome P450: 21, 3
- Galactose metabolism: 19, 33
- Starch and sucrose metabolism: 17, 24
- Amino sugar and nucleotide sugar metabolism: 16, 17
- Phenylalanine, tyrosine and tryptophan biosynthesis: 16, 21
- Nicotinate and nicotinamide metabolism: 15, 18
- Arginine and proline metabolism: 15, 21
- Pentose phosphate pathway: 14, 20
- Porphyrin and chlorophyll metabolism: 14, 15
- Valine, leucine and isoleucine degradation: 14, 4
- One carbon pool by folate: 14, 11
- Ubiquinone and other terpenoid-quinone biosynthesis: 13, 8
- Phenylalanine metabolism: 12, 13
- Glycerolipid metabolism: 11, 14
- Peptidoglycan biosynthesis: 11, 21
- Glycine, serine and threonine metabolism: 11, 15
- Terpenoid backbone biosynthesis: 11, 10
- Fructose and mannose metabolism: 10, 20
- Lysine biosynthesis: 10, 14
- Pantothenate and CoA biosynthesis: 10, 13
- Alanine, aspartate and glutamate metabolism: 10, 13
- Folate biosynthesis: 9, 7
- Glycerophospholipid metabolism: 9, 5
- Drug metabolism - other enzymes: 9, 13
- Pyruvate metabolism: 8, 15
- Selenocompound metabolism: 8, 21
- Fatty acid elongation: 8, 2
- Vitamin B6 metabolism: 7, 3
- Aminobenzoate degradation: 7, 10
- Glutathione metabolism: 7, 7
- Methane metabolism: 6, 7
- Streptomycin biosynthesis: 6, 10
- Citrate cycle (TCA cycle): 6, 5
- Riboflavin metabolism: 5, 17
- Pentose and glucuronate interconversions: 5, 5
- Propanoate metabolism: 5, 9
- Fatty Acid Degradation: 5, 8
- Inositol phosphate metabolism: 5, 2
- Benzoate degradation: 4, 7
- Glyoxylate and dicarboxylate metabolism: 4, 7
- Drug metabolism - cytochrome P450: 4, 2
- Limonene and pinene degradation: 4, 1
- D-Alanine metabolism: 3, 6
- Thiamine metabolism: 3, 4
- Valine, leucine and isoleucine biosynthesis: 3, 2
- Sulfur metabolism: 3, 4
- D-Glutamine and D-glutamate metabolism: 3, 4
- Sphingolipid metabolism: 3, 3
- Nitrogen metabolism: 3, 6
- Butanoate metabolism: 3, 4
- Retinol metabolism: 3, 3
- Nitrotoluene degradation: 3, 1
- Tryptophan metabolism: 2, 4
- Lipoic acid metabolism: 2, 1
- Biotin metabolism: 2, 2
- Phosphonate and phosphinate metabolism: 2, 2
- Ascorbate and aldarate metabolism: 2, 5
- Caprolactam degradation: 2, 2
- Cyanoamino acid metabolism: 2, 1
- Phenylpropanoid biosynthesis: 2, 2
- Taurine and hypotaurine metabolism: 2, 3
- Lipopolysaccharide biosynthesis: 2, 2
- Carbon fixation in photosynthetic organisms: 2, 3
- Lysine degradation: 2, 3
- Arachidonic acid metabolism: 2, 1
- Naphthalene degradation: 2, 3
- Histidine metabolism: 2, 1
- Butirosin and neomycin biosynthesis: 2, 3
- Synthesis and degradation of ketone bodies: 2, 1
- Biosynthesis of type II polyketide products: 2, 1
- phosphatidylcholine biosynthesis VI: 2, 0
- muropeptide degradation: 2, 0
- peptidoglycan biosynthesis II (staphylococci): 2, 0
- Glycosphingolipid biosynthesis - ganglio series: 1, 1
- trehalose degradation I (low osmolarity): 1, 1
- Xylene degradation: 1, 1
- pyruvate fermentation to acetate and lactate I: 1, 4
- superpathway of cytosolic glycolysis (plants), pyruvate dehydrogenase and TCA cycle: 1, 1
- glycerol degradation V: 1, 5
- Styrene degradation: 1, 3
- Penicillin and cephalosporin biosynthesis: 1, 2
- molybdenum cofactor biosynthesis: 1, 2
- fatty acid beta-oxidation II (peroxisome): 1, 1
- lactose degradation II: 1, 1
- N-Glycan biosynthesis: 1, 3
- Steroid degradation: 1, 1
- Biosynthesis of ansamycins: 1, 2
- superpathway of seleno-compound metabolism: 1, 1
- beta-Alanine metabolism: 1, 1
- unsaturated, even numbered fatty acid beta-oxidation: 1, 1
- Biosynthesis of unsaturated fatty acids: 1, 3
- Chloroalkane and chloroalkene degradation: 1, 3
- Tyrosine metabolism: 1, 3
- acetyl-CoA fermentation to butanoate II: 1, 1
- S-methyl-5'-thioadenosine degradation III: 1, 1
- enterobacterial common antigen biosynthesis: 1, 1
- Steroid hormone biosynthesis: 1, 1
- Zeatin biosynthesis: 1, 1
- Carbon fixation pathways in prokaryotes: 1, 1
- cyclic 2,3-bisphosphoglycerate biosynthesis: 1, 1
- Biosynthesis of vancomycin group antibiotics: 1, 1
- poly(ribitol phosphate) wall teichoic acid biosynthesis I (B. subtilis): 1, 0
- hydrogen sulfide biosynthesis II (mammalian): 1, 0
- L-proline biosynthesis II (from arginine): 1, 0
- superpathway of coenzyme A biosynthesis III (mammals): 1, 0
- superpathway of L-aspartate and L-asparagine biosynthesis: 1, 0
- 2,4-dinitrotoluene degradation: 1, 0
- lovastatin biosynthesis: 1, 0
- archaetidylserine and archaetidylethanolamine biosynthesis: 1, 0
- nitrogen fixation II (flavodoxin): 1, 0
- hydrogen production I: 1, 0
- nitrite-dependent anaerobic methane oxidation: 1, 0

Biomass reaction Biomass Reaction: 0.4 Protein biosynthesis + 0.15 RNA transcription + 0.05 DNA replication + 0.05 Lipid + 0.2 Cell Wall polymer + 0.2 Cofactor Pool + 20 H2O + 20 ATP => Biomass + 20 ADP + 20 Phosphate